Path2Models BMID000000141096: Pyruvate metabolism
Organism: Acinetobacter baumannii (strain AB0057)
41 reactions and 72 genes.
The model assigns no subsystems; reactions are grouped by the KEGG pathway of their KEGG reaction, so a group may be only a fragment of its pathway. Arrows are two-way because the pipeline did not curate directions.

1. Acetyl-CoA:acetyl-CoA C-acetyltransferase, EC 2.3.1.16, 2.3.1.9
   CoA + acetoacetyl-CoA(4-) <=> 2 acetyl-CoA(4-)  (intracellular)
   Genes: AB57_1582 or AB57_1960 or AB57_2383 or AB57_3346 or AB57_3356

2. acetyl-CoA:enzyme N6-(dihydrolipoyl)lysine S-acetyltransferase, EC 2.3.1.12
   dihydrolipoylprotein + acetyl-CoA(4-) <=> CoA + [Dihydrolipoyllysine-residue acetyltransferase] S-acetyldihydrolipoyllysine  (intracellular)
   Genes: AB57_1930 or AB57_3776 or AB57_1928 or AB57_1929 or AB57_1931 or AB57_2877 or AB57_3124 or AB57_3436 or AB57_3777

3. R03270, EC 1.2.4.1
   H(+) + [Dihydrolipoyllysine-residue acetyltransferase] S-acetyldihydrolipoyllysine + Thiamine diphosphate <=> 2-Hydroxyethyl-ThPP + Enzyme N6-(lipoyl)lysine  (intracellular)
   Genes: AB57_1928 or AB57_1929 or AB57_3777 or AB57_1930 or AB57_1931 or AB57_2877 or AB57_3124 or AB57_3436 or AB57_3776

4. pyruvate:thiamin diphosphate acetaldehydetransferase (decarboxylating), EC 1.2.4.1, 2.2.1.6, 4.1.1.1
   H(+) + H(+) + pyruvate + Thiamine diphosphate <=> CO(2) + 2-Hydroxyethyl-ThPP  (intracellular)
   Genes: AB57_2877 or AB57_1928 or AB57_1929 or AB57_3777 or AB57_0624 or AB57_0625 or AB57_1033 or AB57_1930 or AB57_1931 or AB57_3124 or AB57_3436 or AB57_3776 or MetaCyc_GHQY_1927_MONOMER or MetaCyc_GHQY_3767_MONOMER

5. GTP:oxaloacetate carboxy-lyase (adding GTP;phosphoenolpyruvate-forming), EC 4.1.1.32
   H(+) + oxaloacetate + GTP <=> CO(2) + GDP(2-) + phosphoenolpyruvate  (intracellular)
   Genes: AB57_3085 or AB57_3906 or MetaCyc_GHQY_3066_MONOMER

6. ITP:oxaloacetate carboxy-lyase (adding ITP; phosphoenolpyruvate-forming), EC 4.1.1.32, 4.1.1.49
   H(+) + CO(2) + phosphoenolpyruvate + IDP <=> ITP(3-) + oxaloacetate  (intracellular)
   Genes: AB57_3085 or AB57_3906

7. (S)-malate:NAD+ oxidoreductase, EC 1.1.1.299, 1.1.1.37, 1.1.1.38
   H(+) + NADH(2-) + oxaloacetate <=> NAD(+) + (S)-malate  (intracellular)
   Genes: AB57_3474 or MetaCyc_GHQY_3464_MONOMER

8. (S)-malate hydro-lyase (fumarate-forming), EC 4.2.1.2
   H2O + fumarate(2-) <=> (S)-malate  (intracellular)
   Genes: AB57_0584 or AB57_2334 or MetaCyc_GHQY_596_MONOMER or MetaCyc_GHQY_2326_MONOMER

9. (S)-malate:NAD+ oxidoreductase (decarboxylating), EC 1.1.1.38, 1.1.1.39, 1.1.1.40, 4.1.1.3
   NAD(+) + (S)-malate <=> NADH(2-) + CO(2) + pyruvate  (intracellular)
   Genes: AB57_0179 or AB57_2773 or MetaCyc_GHQY_185_MONOMER

10. phosphate:oxaloacetate carboxy-lyase (adding phosphate;phosphoenolpyruvate-forming), EC 4.1.1.31
   H(+) + oxaloacetate + phosphate <=> CO(2) + H2O + phosphoenolpyruvate  (intracellular)
   Genes: AB57_3906 or AB57_3085

11. (S)-Malate:NADP+ oxidoreductase(oxaloacetate-decarboxylating), EC 1.1.1.38, 1.1.1.39, 1.1.1.40, 4.1.1.3
   CO(2) + pyruvate + NADPH <=> NADP(+) + (S)-malate  (intracellular)
   Genes: AB57_2773 or MetaCyc_GHQY_2761_MONOMER

12. (S)-Malate:(acceptor) oxidoreductase, EC 1.1.5.4, 1.1.99.16
   H(+) + FAD + (S)-malate <=> H(+) + FADH2 + oxaloacetate  (intracellular)
   Genes: AB57_1001

13. (S)-Lactate:oxaloacetate oxidoreductase, EC 1.1.99.7
   pyruvate + (S)-malate <=> (S)-lactate + oxaloacetate  (intracellular)
   Genes: AB57_0118

14. (S)-Lactate:ferricytochrome-c 2-oxidoreductase, EC 1.1.2.3
   2 H(+) + pyruvate + 2 ferrocytochrome c <=> (S)-lactate + 2 ferricytochrome c  (intracellular)
   Genes: AB57_0118

15. (S)-Lactate:NAD+ oxidoreductase, EC 1.1.1.27
   H(+) + NADH(2-) + pyruvate <=> (S)-lactate + NAD(+)  (intracellular)
   Genes: AB57_0118

16. (S)-lactaldehyde:NAD+ oxidoreductase, EC 1.2.1.-, 1.2.1.21, 1.2.1.22
   H2O + (S)-lactaldehyde + NAD(+) <=> 2 H(+) + NADH(2-) + (S)-lactate  (intracellular)

17. Acetaldehyde:NAD+ oxidoreductase, EC 1.17.1.4, 1.2.1.18, 1.2.1.19, 1.2.1.21, 1.2.1.22, 1.2.1.24, 1.2.1.28, 1.2.1.3, 1.2.1.31, 1.2.1.32, 1.2.1.36, 1.2.1.39, 1.2.1.41, 1.2.1.46, 1.2.1.47, 1.2.1.48, 1.2.1.5, 1.2.1.69, 1.2.1.8, 1.5.1.12
   H2O + acetaldehyde + NAD(+) <=> 2 H(+) + NADH(2-) + acetate  (intracellular)
   Genes: AB57_1557 or AB57_2434 or MetaCyc_GHQY_603_MONOMER or MetaCyc_GHQY_1205_MONOMER or MetaCyc_GHQY_1527_MONOMER or MetaCyc_GHQY_2424_MONOMER

18. ATP:acetate phosphotransferase, EC 2.7.2.1, 2.7.2.15
   acetyl phosphate(2-) + ADP <=> acetate + ATP  (intracellular)
   Genes: AB57_0586 or MetaCyc_GHQY_598_MONOMER

19. Acetyl-CoA hydrolase, EC 3.1.2.1
   H2O + acetyl-CoA(4-) <=> H(+) + CoA + acetate  (intracellular)
   Genes: AB57_3679

20. ATP:acetate adenylyltransferase, EC 6.2.1.1
   H(+) + acetate + ATP <=> diphosphate(3-) + acetyl AMP  (intracellular)
   Genes: AB57_0146 or AB57_2480 or AB57_3756

21. acetyl adenylate:CoA acetyltransferase, EC 6.2.1.1
   H(+) + AMP + acetyl-CoA(4-) <=> CoA + acetyl AMP  (intracellular)
   Genes: AB57_0146 or AB57_2480 or AB57_3756

22. diphosphate:acetate phosphotransferase, EC 2.7.2.12
   acetyl phosphate(2-) + phosphate <=> diphosphate(3-) + acetate  (intracellular)
   Genes: AB57_0586

23. Acetaldehyde:NADP+ oxidoreductase, EC 1.2.1.3, 1.2.1.4, 1.2.1.5
   H2O + NADP(+) + acetaldehyde <=> 2 H(+) + acetate + NADPH  (intracellular)
   Genes: AB57_1557 or AB57_2434

24. Acetate:CoA ligase (ADP-forming), EC 6.2.1.13
   CoA + acetate + ATP <=> acetyl-CoA(4-) + ADP + phosphate  (intracellular)
   Genes: AB57_0146 or AB57_2480 or AB57_3756

25. acetyl-CoA:3-methyl-2-oxobutanoate C-acetyltransferase (thioester-hydrolysing, carboxymethyl-forming), EC 2.3.3.13, 4.1.3.12
   H2O + acetyl-CoA(4-) + 3-methyl-2-oxobutanoate <=> H(+) + CoA + (2S)-2-isopropylmalate(2-)  (intracellular)
   Genes: AB57_0576 or MetaCyc_GHQY_588_MONOMER

26. acetyl-CoA:phosphate acetyltransferase, EC 2.3.1.8
   CoA + acetyl phosphate(2-) <=> acetyl-CoA(4-) + phosphate  (intracellular)
   Genes: AB57_0585 or MetaCyc_GHQY_597_MONOMER

27. acetyl-CoA:glyoxylate C-acetyltransferase (thioester-hydrolysing, carboxymethyl-forming), EC 2.3.3.9, 4.1.3.2
   H2O + acetyl-CoA(4-) + glyoxylate <=> H(+) + CoA + (S)-malate  (intracellular)
   Genes: AB57_1825 or MetaCyc_GHQY_1827_MONOMER

28. (S)-malate:NADP+ oxidoreductase, EC 1.1.1.299, 1.1.1.82
   H(+) + oxaloacetate + NADPH <=> NADP(+) + (S)-malate  (intracellular)
   Genes: AB57_3474

29. Acetyl-CoA:carbon-dioxide ligase (ADP-forming), EC 6.4.1.2
   H(+) + malonyl-CoA(5-) + ADP + phosphate <=> acetyl-CoA(4-) + ATP + bicarbonate  (intracellular)
   Genes: AB57_0711 or AB57_2359 or AB57_2360 or AB57_3372 or AB57_1456

30. Acetyl-CoA:formate C-acetyltransferase, EC 1.97.1.4, 2.3.1.54
   CoA + pyruvate <=> acetyl-CoA(4-) + formate  (intracellular)
   Genes: AB57_1928 or AB57_1929 or AB57_1930 or AB57_1931 or AB57_3124 or AB57_3436 or AB57_3776 or AB57_3777

31. pyruvate:ferredoxin 2-oxidoreductase (CoA-acetylating), EC 1.2.7.-, 1.2.7.1
   H(+) + CO(2) + reduced ferredoxin + acetyl-CoA(4-) <=> CoA + oxidized ferredoxin + pyruvate  (intracellular)
   Genes: AB57_1928 or AB57_1929 or AB57_1930 or AB57_1931 or AB57_3124 or AB57_3436 or AB57_3776 or AB57_3777

32. ATP:pyruvate,water phosphotransferase, EC 2.7.9.2
   H2O + pyruvate + ATP <=> 2 H(+) + AMP + phosphoenolpyruvate + phosphate  (intracellular)
   Genes: AB57_2501 or MetaCyc_GHQY_2489_MONOMER

33. ATP:pyruvate 2-O-phosphotransferase, EC 2.7.1.40
   pyruvate + ATP <=> H(+) + ADP + phosphoenolpyruvate  (intracellular)
   Genes: AB57_0600 or AB57_2501

34. ATP:oxaloacetate carboxy-lyase (transphosphorylating;phosphoenolpyruvate-forming), EC 4.1.1.49
   CO(2) + ADP + phosphoenolpyruvate <=> ATP + oxaloacetate  (intracellular)
   Genes: AB57_3085 or AB57_3906

35. NTP:pyruvate O2-phosphotransferase, EC 2.7.1.40
   pyruvate + ribonucleoside triphosphate <=> ribonucleoside diphosphate + phosphoenolpyruvate  (intracellular)
   Genes: AB57_2501

36. (R)-Lactate:NAD+ oxidoreductase, EC 1.1.1.28
   H(+) + NADH(2-) + pyruvate <=> (R)-lactate + NAD(+)  (intracellular)
   Genes: AB57_0119 or MetaCyc_GHQY_123_MONOMER

37. (R)-S-Lactoylglutathione hydrolase, EC 3.1.2.6
   H(+) + (R)-lactate + glutathione <=> (R)-S-lactoylglutathionate(1-) + H2O  (intracellular)
   Genes: AB57_2530 or MetaCyc_GHQY_2516_MONOMER

38. (R)-S-Lactoylglutathione methylglyoxal-lyase (isomerizing), EC 4.4.1.5
   methylglyoxal + glutathione <=> (R)-S-lactoylglutathionate(1-)  (intracellular)
   Genes: AB57_2855 or MetaCyc_GHQY_2846_MONOMER

39. enzyme N6-(dihydrolipoyl)lysine:NAD+ oxidoreductase, EC 1.8.1.4
   H(+) + NADH(2-) + Enzyme N6-(lipoyl)lysine <=> dihydrolipoylprotein + NAD(+)  (intracellular)
   Genes: AB57_1931 or AB57_3124 or AB57_3436 or AB57_3125 or AB57_3126 or AB57_1928 or AB57_1929 or AB57_1930 or AB57_2877 or AB57_3776 or AB57_3777

40. acetaldehyde:NAD+ oxidoreductase (CoA-acetylating), EC 1.2.1.10
   H(+) + NADH(2-) + acetyl-CoA(4-) <=> CoA + acetaldehyde + NAD(+)  (intracellular)
   Genes: MetaCyc_GHQY_603_MONOMER or MetaCyc_GHQY_1205_MONOMER or MetaCyc_GHQY_1527_MONOMER or MetaCyc_GHQY_2424_MONOMER

41. Succinate:ubiquinone oxidoreductase, EC 1.3.5.1
   succinate(2-) + Ubiquinone <=> Ubiquinol + fumarate(2-)  (intracellular)
   Genes: AB57_3128 or AB57_3129 or AB57_3130 or AB57_3131